411467.62 (emmamglass/ProbioticsAndWomensHealth): Vitamin B6 metabolism
Organism: Pseudoflavonifractor capillosus ATCC 29799
12 reactions and 11 genes.
The model file names no subsystems; reactions are grouped by the subsystem or pathway that their identifiers have in BiGG, VMH, KEGG or MetaCyc, so a group may be only a fragment of its pathway.
Gene identifiers with a prefix, such as rhj:HZY79_12550, appear to be sequence matches in KEGG and can belong to other species.

- 4-(Phosphonooxy)-threonine + NAD ⇌ 2-Amino-3-oxo-4-phosphonooxybutyrate + NADH + H+ in the cytosol. NAD-dependent threonine 4-phosphate dehydrogenase (EC 1.1.1.262), encoded by rhj:HZY79_12550 or bpsi:IX83_07560.
- H+ + 2-Amino-3-oxo-4-phosphonooxybutyrate → CO2 + 3-Amino-2-oxopropyl phosphate in the cytosol. rxn05116, encoded by rhj:HZY79_12550 or bpsi:IX83_07560.
- H2O + 4-(Phosphonooxy)-threonine → 4-Hydroxy-L-threonine + Phosphate in the cytosol. O-Phospho-4-hydroxy-L-threonine phospho-lyase (adding water) (EC 4.2.3.1), encoded by fpla:A4U99_09000 or ful:C4N20_08245 or ibu:IB211_03347.
- Pyridoxol + ATP ⇌ Pyridoxine phosphate + ADP + H+ in the cytosol. 2.7.1.35 (Plastidal) (EC 2.7.1.-), encoded by fpla:A4U99_15070.
- O2 + Pyridoxine phosphate → Pyridoxal phosphate + H2O2 in the cytosol. 1.4.3.5 (Plastidal), encoded by metz:METMT2_0748 or abae:CL176_07285.
- Pyridoxal + ATP ⇌ Pyridoxal phosphate + ADP + H+ in the cytosol. Rxnbwi-11.D (EC 2.7.1.35), encoded by fpla:A4U99_15070.
- PM + ATP ⇌ Pyridoxamine phosphate + ADP + H+ in the cytosol. 2.7.1.35 (Plastidal), encoded by fpla:A4U99_15070.
- H2O + O2 + Pyridoxamine phosphate → NH3 + Pyridoxal phosphate + H2O2 in the cytosol. 1.4.3.5 (Plastidal), encoded by metz:METMT2_0748 or abae:CL176_07285.
- 4-(Phosphonooxy)-threonine + 2-Oxoglutarate ⇌ 2-Oxo-3-hydroxy-4-phosphobutanoate + L-Glutamate in the cytosol. O-Phospho-4-hydroxy-L-threonine:2-oxoglutarate aminotransferase (EC 2.6.1.52), encoded by fpla:A4U99_03605.
- NADP + Pyridoxol ⇌ NADPH + H+ + Pyridoxal in the cytosol. PYRIDOXINE-4-DEHYDROGENASE-RXN (EC 1.1.1.65), encoded by rru:Rru_A1059 or bur:Bcep18194_B2855.
- O2 + Pyridoxol → H2O2 + Pyridoxal in the cytosol. Pyridoxine:oxygen oxidoreductase (deaminating) (EC 1.1.3.12, 1.4.3.5), encoded by metz:METMT2_0748 or abae:CL176_07285.
- PM + H2O + O2 → NH3 + H2O2 + Pyridoxal in the cytosol. Pyridoxamine:oxygen oxidoreductase (deaminating) (EC 1.4.3.5), encoded by metz:METMT2_0748 or abae:CL176_07285.